iCTH669 (maranasgroup/ctRBA): ATP-driven transport
Organism: an organism or community that the file does not name
8 reactions and 9 genes.
The model file names no subsystems; reactions are grouped by the subsystem or pathway that their identifiers have in BiGG, VMH, KEGG or MetaCyc, so a group may be only a fragment of its pathway.

1. L asparagine reversible transport via abc system
   L Asparagine c [cytosol] + ATP_c [cytosol] + H2O_c [cytosol] ⇌ L Asparagine e [extracellular space] + H plus c [cytosol] + Phosphate_c [cytosol] + ADP_c [cytosol]
   Genes: (GenBank_extracellular_solute__binding_protein_family_3_Clo1313_0531 or GenBank_extracellular_solute__binding_protein_family_3_Clo1313_0793) and GenBank_polar_amino_acid_ABC_transporter,_inner_membrane_subunit_Clo1313_0794 and GenBank_ABC_transporter_related_protein_Clo1313_0795

2. L phenylalanine reversible transport via brached chain amino acid exporter
   H plus e [extracellular space] + L Phenylalanine c [cytosol] ⇌ H plus c [cytosol] + L Phenylalanine e [extracellular space]
   Genes: GenBank_branched__chain_amino_acid_transport_Clo1313_0821 and GenBank_AzlC_family_protein_Clo1313_0822

3. polar amino acid transport system via abc system (threonine), EC 7.4.2.1
   ATP_c [cytosol] + H2O_c [cytosol] + L Threonine c [cytosol] → ADP_c [cytosol] + H plus c [cytosol] + L Threonine e [extracellular space] + Phosphate_c [cytosol]
   Genes: (GenBank_extracellular_solute__binding_protein_family_3_Clo1313_0531 or GenBank_extracellular_solute__binding_protein_family_3_Clo1313_0793) and GenBank_polar_amino_acid_ABC_transporter,_inner_membrane_subunit_Clo1313_0794 and GenBank_ABC_transporter_related_protein_Clo1313_0795

4. polar amino acid transport system via abc system (tyrosine), EC 7.4.2.1
   ATP_c [cytosol] + H2O_c [cytosol] + L Tyrosine c [cytosol] → ADP_c [cytosol] + H plus c [cytosol] + L Tyrosine e [extracellular space] + Phosphate_c [cytosol]
   Genes: (GenBank_extracellular_solute__binding_protein_family_3_Clo1313_0531 or GenBank_extracellular_solute__binding_protein_family_3_Clo1313_0793) and GenBank_polar_amino_acid_ABC_transporter,_inner_membrane_subunit_Clo1313_0794 and GenBank_ABC_transporter_related_protein_Clo1313_0795

5. polar amino acid transport system via abc system (serine), EC 7.4.2.1
   ATP_c [cytosol] + H2O_c [cytosol] + L Serine c [cytosol] → ADP_c [cytosol] + H plus c [cytosol] + L Serine e [extracellular space] + Phosphate_c [cytosol]
   Genes: (GenBank_extracellular_solute__binding_protein_family_3_Clo1313_0531 or GenBank_extracellular_solute__binding_protein_family_3_Clo1313_0793) and GenBank_polar_amino_acid_ABC_transporter,_inner_membrane_subunit_Clo1313_0794 and GenBank_ABC_transporter_related_protein_Clo1313_0795

6. polar amino acid transport system via abc system (tryptophan), EC 7.4.2.1
   ATP_c [cytosol] + H2O_c [cytosol] + L Tryptophan c [cytosol] → ADP_c [cytosol] + H plus c [cytosol] + L Tryptophan e [extracellular space] + Phosphate_c [cytosol]
   Genes: (GenBank_extracellular_solute__binding_protein_family_3_Clo1313_0531 or GenBank_extracellular_solute__binding_protein_family_3_Clo1313_0793) and GenBank_polar_amino_acid_ABC_transporter,_inner_membrane_subunit_Clo1313_0794 and GenBank_ABC_transporter_related_protein_Clo1313_0795

7. arginine/lysine/histidine transporter system via abc system (arginine), EC 7.4.2.1
   ATP_c [cytosol] + H2O_c [cytosol] + L Arginine c [cytosol] → ADP_c [cytosol] + H plus c [cytosol] + L Arginine e [extracellular space] + Phosphate_c [cytosol]
   Genes: GenBank_extracellular_solute__binding_protein_family_3_Clo1313_2952 and GenBank_polar_amino_acid_ABC_transporter,_inner_membrane_subunit_Clo1313_2953 and GenBank_ABC_transporter_related_protein_Clo1313_2954

8. arginine/lysine/histidine transporter system via abc system (lysine), EC 7.4.2.1
   ATP_c [cytosol] + H2O_c [cytosol] + L Lysine c [cytosol] → ADP_c [cytosol] + H plus c [cytosol] + L Lysine e [extracellular space] + Phosphate_c [cytosol]
   Genes: GenBank_extracellular_solute__binding_protein_family_3_Clo1313_2952 and GenBank_polar_amino_acid_ABC_transporter,_inner_membrane_subunit_Clo1313_2953 and GenBank_ABC_transporter_related_protein_Clo1313_2954

Genes: GenBank_extracellular_solute__binding_protein_family_3_Clo1313_0531, GenBank_extracellular_solute__binding_protein_family_3_Clo1313_0793, GenBank_polar_amino_acid_ABC_transporter,_inner_membrane_subunit_Clo1313_0794, GenBank_ABC_transporter_related_protein_Clo1313_0795, GenBank_branched__chain_amino_acid_transport_Clo1313_0821, GenBank_AzlC_family_protein_Clo1313_0822, GenBank_extracellular_solute__binding_protein_family_3_Clo1313_2952, GenBank_polar_amino_acid_ABC_transporter,_inner_membrane_subunit_Clo1313_2953, GenBank_ABC_transporter_related_protein_Clo1313_2954